Streptomycin biosynthesis in Helicobacter typhlonius
Subsystem of KBase model GCF_001460635.1, a genome-scale metabolic model of Helicobacter typhlonius. It holds 5 reactions and 1 gene.
The model file names no subsystems; reactions are grouped by the subsystem or pathway that their identifiers have in BiGG, VMH, KEGG or MetaCyc, so a group may be only a fragment of its pathway.

1. myo-Inositol:NAD+ 2-oxidoreductase, EC 1.1.1.18
   NAD + L-Inositol <=> NADH + H+ + 2-Inosose  (cytosol)
   Genes: BN2458_RS00805
   KEGG R01183

2. dTTP:alpha-D-glucose-1-phosphate thymidylyltransferase, EC 2.7.7.24
   Glucose-1-phosphate + TTP => PPi + dTDPglucose  (cytosol)
   KEGG R02328

3. dTDPglucose 4,6-hydro-lyase, EC 4.2.1.46
   dTDPglucose => H2O + dTDP-4-oxo-6-deoxy-D-glucose  (cytosol)
   KEGG R06513

4. dTDP-4-dehydro-6-deoxy-D-glucose 3,5-epimerase, EC 5.1.3.13
   dTDP-4-oxo-6-deoxy-D-glucose => dTDP-4-oxo-L-rhamnose  (cytosol)
   KEGG R06514

5. dTDP-6-deoxy-L-mannose:NADP+ 4-oxidoreductase, EC 1.1.1.133
   NADPH + H+ + dTDP-4-oxo-L-rhamnose => NADP + dTDP-rhamnose  (cytosol)
   KEGG R02777